SRR9206036.asm1 (Gibbons-Lab/2021_microbiome_course_data): Glycolysis / Gluconeogenesis
Organism: an organism or community that the file does not name
29 reactions and 36 genes.
The model file names no subsystems; reactions are grouped by the subsystem or pathway that their identifiers have in BiGG, VMH, KEGG or MetaCyc, so a group may be only a fragment of its pathway.

reaction | equation | compartment | EC | gene rule | PMID
ALCD2y: Alcohol dehydrogenase (ethanol, NADP) | Ethanol + Nicotinamide adenine dinucleotide phosphate ⇌ Acetaldehyde + H+ + Nicotinamide adenine dinucleotide phosphate - reduced | cytosol | 1.1.1.1, 1.1.1.184, 1.1.1.2, 1.1.1.21, 1.1.1.71 | k141_21_87 | -
ENO: Enolase | D-Glycerate 2-phosphate ⇌ H2O + Phosphoenolpyruvate | cytosol | 4.2.1.11 | k141_9_235 | -
PYK: Pyruvate kinase | ADP + H+ + Phosphoenolpyruvate → ATP + Pyruvate | cytosol | 2.7.1.40 | k141_19_22 or k141_8_57 | -
LDH_L: L-lactate dehydrogenase | L-Lactate + Nicotinamide adenine dinucleotide ⇌ H+ + Nicotinamide adenine dinucleotide - reduced + Pyruvate | cytosol | 1.1.1.27 | k141_9_256 | -
PDH: Pyruvate dehydrogenase | Coenzyme A + Nicotinamide adenine dinucleotide + Pyruvate → Acetyl-CoA + CO2 + Nicotinamide adenine dinucleotide - reduced | cytosol | 1.2.1.51, 1.2.4.1, 1.8.1.4, 2.3.1.12 | k141_5_1 or k141_65_172 | -
POR_syn: Pyruvate-ferredoxin oxidoreductase | Coenzyme A + 2 Oxidized ferredoxin + Pyruvate → Acetyl-CoA + CO2 + 2 Reduced ferredoxin + H+ | cytosol | 1.2.7.1, 1.2.7.11 | k141_8_28 or (k141_65_154 and k141_65_155 and k141_65_156 and k141_8_28) | -
PPS: Phosphoenolpyruvate synthase | ATP + H2O + Pyruvate → AMP + 2 H+ + Phosphoenolpyruvate + Phosphate | cytosol | 2.7.9.2 | k141_54_62 | -
G1PP: Glucose-1-phosphatase | D-Glucose 1-phosphate + H2O → D-Glucose + Phosphate | cytosol | 3.1.3.10 | k141_46_20 | -
GALM1: Aldose 1-epimerase (glucose) | D-Glucose (glc__bD_c) ⇌ D-Glucose (glc__D_c) | cytosol | - | k141_34_22 | -
HEX1: Hexokinase (D-glucose:ATP) | ATP + D-Glucose → ADP + D-Glucose 6-phosphate + H+ | cytosol | 2.7.1.1, 2.7.1.2 | k141_12_38 or k141_64_82 | -
G6PP: Glucose-6-phosphate phosphatase | D-Glucose 6-phosphate + H2O → D-Glucose + Phosphate | cytosol | 3.1.3.58, 3.1.3.9 | k141_46_20 | -
PGI: Glucose-6-phosphate isomerase | D-Glucose 6-phosphate ⇌ D-Fructose 6-phosphate | cytosol | 5.3.1.9 | k141_21_221 | -
F6PA: Fructose 6-phosphate aldolase | D-Fructose 6-phosphate ⇌ Dihydroxyacetone + Glyceraldehyde 3-phosphate | cytosol | 4.1.2 | k141_37_1 | -
FBA: Fructose-bisphosphate aldolase | D-Fructose 1,6-bisphosphate ⇌ Dihydroxyacetone phosphate + Glyceraldehyde 3-phosphate | cytosol | 4.1.2.13 | k141_65_118 or k141_9_147 | -
TPI: Triose-phosphate isomerase | Dihydroxyacetone phosphate ⇌ Glyceraldehyde 3-phosphate | cytosol | 5.3.1.1 | k141_50_395 or k141_50_78 | -
GAPD: Glyceraldehyde-3-phosphate dehydrogenase | Glyceraldehyde 3-phosphate + Nicotinamide adenine dinucleotide + Phosphate ⇌ 3-Phospho-D-glyceroyl phosphate + H+ + Nicotinamide adenine dinucleotide - reduced | cytosol | 1.2.1.12, 1.2.1.59 | k141_3_28 | -
PGK: Phosphoglycerate kinase | 3-Phospho-D-glycerate + ATP ⇌ 3-Phospho-D-glyceroyl phosphate + ADP | cytosol | 2.7.2.3 | k141_50_78 | -
G6PI3: Glucose 6 phosphate isomerase | Beta D glucose 6 phosphate ⇌ D-Fructose 6-phosphate | cytosol | 5.3.1.9 | k141_21_221 | -
PFK: Phosphofructokinase | ATP + D-Fructose 6-phosphate → ADP + D-Fructose 1,6-bisphosphate + H+ | cytosol | 2.7.1.11 | k141_21_118 or k141_46_144 or (k141_21_118 and k141_46_144) | -
FBP: Fructose-bisphosphatase | D-Fructose 1,6-bisphosphate + H2O → D-Fructose 6-phosphate + Phosphate | cytosol | 3.1.3.11 | k141_8_34 | -
PGI1c: Glucose-6-phosphateisomerase,glycosome | Alpha-D-glucose 6 phosphate ⇌ D-Fructose 6-phosphate | cytosol | - | k141_21_221 | -
PFK_ppi: Phosphofructokinase (ppi-dependent | D-Fructose 1,6-bisphosphate + H+ + Phosphate → D-Fructose 6-phosphate + Diphosphate | cytosol | 2.7.1.90 | k141_46_144 | -
G1PPpp: Glucose-1-phosphatase | D-Glucose 1-phosphate + H2O → D-Glucose + Phosphate | periplasm | 3.1.3.10 | k141_17_44 | -
GCCc: Glycine-cleavage complex | Dihydrolipolprotein H2S2X + Nicotinamide adenine dinucleotide → H+ + Lipoylprotein S2X + Nicotinamide adenine dinucleotide - reduced | cytosol | 1.8.1.4 | k141_5_1 or k141_65_172 or (k141_5_1 and k141_65_172) or (k141_65_172 and k141_9_196 and k141_9_257) | -
PEPCK_re: Phosphoenolpyruvate carboxykinase (GTP) | GTP + Oxaloacetate → CO2 + GDP + Phosphoenolpyruvate | cytosol | 4.1.1.32 | k141_9_8 | -
PGCM: Phosphoglucomutase | D-Glucose 1-phosphate ⇌ Alpha-D-glucose 6 phosphate | cytosol | 5.4.2.2, 5.4.2.5 | k141_65_188 | -
PGM: Phosphoglycerate mutase | D-Glycerate 2-phosphate ⇌ 3-Phospho-D-glycerate | cytosol | 5.4.2.1, 5.4.2.11, 5.4.2.12 | k141_46_61 or k141_65_116 | -
GLBRAN2: 1,4-alpha-glucan branching enzyme (glycogen -> bglycogen) | Glycogen C6H10O5 → Branching glycogen | cytosol | 2.4.1.18 | k141_46_246 or k141_5_27 | -
GLDBRAN2: Glycogen debranching enzyme (bglycogen -> glycogen) | Branching glycogen → Glycogen C6H10O5 | cytosol | 2.4.1.18 | k141_50_423 | -

Genes: k141_21_87, k141_9_235, k141_37_1, k141_65_118, k141_9_147, k141_8_34, k141_46_20, k141_17_44, k141_21_221, k141_34_22, k141_3_28, k141_5_1, k141_65_172, k141_9_196, k141_9_257, k141_46_246, k141_5_27, k141_50_423, k141_12_38, k141_64_82, k141_9_256, k141_9_8, k141_21_118, k141_46_144, k141_65_188, k141_50_78, k141_46_61, k141_65_116, k141_8_28, k141_65_154, k141_65_155, k141_65_156, k141_54_62, k141_19_22, k141_8_57, k141_50_395